24-epi-campesterol, fucosterol, and clionasterol biosynthesis (diatoms) in Isoalcanivorax pacificus
Subsystem of Alcanivorax-pacificus (paromita98/RECONSTRUCTION-OF-GENOME-SCALE-METABOLIC-MODEL), a genome-scale metabolic model of Isoalcanivorax pacificus. It holds 11 reactions and 3 genes.

1. 5alpha-Cholest-7-en-3beta-ol delta7-delta8-isomerase, EC 5.3.3.5
   Zymostenol -> Lathosterol  (cytosol)
   KEGG R03353; MetaNetX MNXR108113

2. 5alpha-cholest-7-en-3beta-ol, NADH:oxygen 5-oxidoreductase, EC 1.14.19.20, 1.14.21.6
   H+ + O2 + NADH + Lathosterol -> 2 H2O + NAD + Provitamin D3  (cytosol)
   Genes: NZ_CP004387_1_651534_652598

3. 5alpha-cholest-7-en-3beta-ol, NADPH:oxygen 5-oxidoreductase, EC 1.14.19.20, 1.14.21.6
   H+ + O2 + NADPH + Lathosterol -> 2 H2O + NADP + Provitamin D3  (cytosol)
   Genes: NZ_CP004387_1_651534_652598

4. S-Adenosyl-L-methionine:zymosterol C-methyltransferase, EC 2.1.1.41
   S-Adenosyl-L-methionine + Zymosterol -> H+ + S-Adenosyl-homocysteine + Fecosterol  (cytosol)
   Genes: NZ_CP004387_1_3057042_3055873
   KEGG R04427; MetaNetX MNXR104270

5. 4alpha-Methylcholesta-8-en-3beta-ol delta7-delta8-isomerase, EC 5.3.3.5
   4alpha-Methylcholesta-8-en-3beta-ol -> Methostenol  (cytosol)
   KEGG R04671; MetaNetX MNXR109036

6. delta8,24-Cholestadien-3beta-ol delta7-delta8-isomerase, EC 5.3.3.5
   Zymosterol -> 5alpha-Cholesta-7,24-dien-3beta-ol  (cytosol)
   KEGG R04804; MetaNetX MNXR109128

7. ergosterol:NADP+ Delta24(24(1))-oxidoreductase, EC 1.3.1.71
   H+ + NADPH + 5,7,22,24(28)-Ergostatetraenol -> NADP + Ergosterol  (cytosol)
   Genes: NZ_CP004387_1_3331108_3330011
   KEGG R05641; MetaNetX MNXR96407

8. rxn07312, EC 2.1.1.41
   S-Adenosyl-L-methionine + Cycloartenol -> H+ + S-Adenosyl-homocysteine + 24-Methylenecycloartanol  (cytosol)
   Genes: NZ_CP004387_1_3057042_3055873
   KEGG R07481; MetaNetX MNXR96958

9. rxn07315, EC 5.3.3.5
   4alpha-Methylfecosterol -> 24-Methylene lophenol  (cytosol)
   KEGG R07484; MetaNetX MNXR111112

10. 5alpha-cholest-7-en-3beta-ol, NAD(P)H:oxygen 5-oxidoreductase, EC 1.14.19.20, 1.14.21.6
   NADP + Episterol <-> NADPH + 5,7,24(28)-Ergostatrienol  (cytosol)
   Genes: NZ_CP004387_1_651534_652598

11. 5alpha-cholest-7-en-3beta-ol, NAD(P)H:oxygen 5-oxidoreductase, EC 1.14.19.20, 1.14.21.6
   NADP + Episterol <-> H+ + NADPH + 5-Dehydroepisterol  (cytosol)
   Genes: NZ_CP004387_1_651534_652598